output_orthofinder_from_IAI1 (PaulineGHG/aucomana): D-galacturonate degradation I
Organism: an organism or community that the file does not name
5 reactions and 5 genes.

1. altronate oxidoreductase, NAD-dependent (ALTRO-OXIDOREDUCT-RXN)
   NAD+ + D-altronate <=> H+ + NADH + D-tagaturonate  (cytosol)
   Genes: EC042_1654

2. uronate isomerase (GALACTUROISOM-RXN)
   aldehydo-D-galacturonate <=> D-tagaturonate  (cytosol)
   Genes: EC042_3386

3. altronate hydrolase (ALTRODEHYDRAT-RXN)
   D-altronate => H2O + 2-dehydro-3-deoxy-D-gluconate  (cytosol)
   Genes: EC042_3385

4. ketodeoxygluconokinase (DEOXYGLUCONOKIN-RXN)
   2-dehydro-3-deoxy-D-gluconate + ATP => H+ + 2-dehydro-3-deoxy-D-gluconate 6-phosphate + ADP  (cytosol)
   Genes: EC042_3821

5. multifunctional 2-keto-3-deoxygluconate 6-phosphate aldolase and 2-keto-4-hydroxyglutarate aldolase and oxaloacetate decarboxylase (KDPGALDOL-RXN)
   2-dehydro-3-deoxy-D-gluconate 6-phosphate => pyruvate + D-glyceraldehyde 3-phosphate  (cytosol)
   Genes: EC042_2017

Genes: EC042_1654, EC042_3385, EC042_3821, EC042_3386, EC042_2017